Glutamate metabolism in an organism or community that the file does not name
Subsystem of SRR9206022.asm1 (Gibbons-Lab/2021_microbiome_course_data), a genome-scale metabolic model of an organism or community that the file does not name. It holds 9 reactions and 16 genes.
The model file names no subsystems; reactions are grouped by the subsystem or pathway that their identifiers have in BiGG, VMH, KEGG or MetaCyc, so a group may be only a fragment of its pathway.

reaction | equation | compartment | EC | gene rule | PMID
GLUNpp: Glutaminase | L-Glutamine + H2O => L-Glutamate + Ammonium | periplasm | 1.4.1.13, 1.4.7.1, 3.5.1.2, 3.5.1.38, 4.3.3.6, 6.3.4.2, 6.3.5.2, 6.3.5.4, 6.3.5.5 | k141_1052_20 or k141_330_41 | -
UDPACGLP: UDP N acetylglucosamine diphosphorylase | N-Acetyl-D-glucosamine 1-phosphate + H+ + UTP <=> Diphosphate + UDP-N-acetyl-D-galactosamine | cytosol | 2.7.7.23 | - | -
GLNS: Glutamine synthetase | ATP + L-Glutamate + Ammonium => ADP + L-Glutamine + H+ + Phosphate | cytosol | 6.3.1.2 | k141_658_12 | -
GLUN: Glutaminase | L-Glutamine + H2O => L-Glutamate + Ammonium | cytosol | 1.4.1.13, 1.4.7.1, 3.5.1.2, 3.5.1.38, 4.3.3.6, 6.3.4.2, 6.3.5.2, 6.3.5.4, 6.3.5.5 | k141_1052_20 or k141_137_16 or k141_28_20 or k141_28_21 or k141_330_48 or k141_917_36 or k141_917_47 or k141_920_90 | -
GLUDC: Glutamate Decarboxylase | L-Glutamate + H+ => 4-Aminobutanoate + CO2 | cytosol | 4.1.1.15 | k141_137_17 or k141_865_118 | -
GLUDxi: Glutamate dehydrogenase  NAD | L-Glutamate + H2O + NAD+ <=> 2-Oxoglutarate + H+ + NADH + Ammonium | cytosol | 1.4.1.2, 1.4.1.3, 1.4.1.4 | k141_853_96 | -
GLUDy: Glutamate dehydrogenase (NADP) | L-Glutamate + H2O + NADP+ <=> 2-Oxoglutarate + H+ + NADPH + Ammonium | cytosol | 1.4.1.13, 1.4.1.3, 1.4.1.4 | k141_853_96 or (k141_28_24 and k141_917_47) | -
GLUSx: Glutamate synthase  NADH2 | 2-Oxoglutarate + L-Glutamine + H+ + NADH => 2 L-Glutamate + NAD+ | cytosol | 1.4.1.14 | k141_28_24 or k141_917_47 or k141_930_62 or (k141_28_24 and k141_28_25) | -
GLUSy: Glutamate synthase (NADPH) | 2-Oxoglutarate + L-Glutamine + H+ + NADPH => 2 L-Glutamate + NADP+ | cytosol | 1.4.1.13 | k141_28_24 or k141_917_47 or k141_930_62 or (k141_28_24 and k141_28_25) or (k141_28_24 and k141_917_47) | -

Genes: k141_658_12, k141_137_17, k141_865_118, k141_853_96, k141_28_24, k141_917_47, k141_1052_20, k141_137_16, k141_28_20, k141_28_21, k141_330_48, k141_917_36, k141_920_90, k141_330_41, k141_930_62, k141_28_25